Biosynthesis of various plant secondary metabolites - Sinorhizobium meliloti SM11
KEGG pathway smx00999
Organism: Sinorhizobium meliloti SM11 (Prokaryotes > Bacteria > Alphaproteobacteria > Sinorhizobium)
Derived from the reference map by orthology, which does not show that the pathway is active here.
Class: Metabolism > Biosynthesis of other secondary metabolites

[Reactions]
* L-Methionine => S-Adenosyl-L-methionine. Orthophosphate + Diphosphate + S-Adenosyl-L-methionine <=> ATP + L-Methionine + H2O (R00177, EC 2.5.1.6). Catalysed by S-adenosylmethionine synthetase: metK (SM11_chr0045).
* cis-beta-D-Glucosyl-2-hydroxycinnamate => cis-2-Hydroxycinnamate. cis-beta-D-Glucosyl-2-hydroxycinnamate + H2O <=> cis-2-Hydroxycinnamate + D-Glucose (R04998, EC 3.2.1.21). Catalysed by beta-glucosidase: bgl (SM11_chr3063).
* 3-Dehydroshikimate => 3,5-Dehydroshikimate. 3-Dehydroshikimate + NADP+ <=> 3,5-Dehydroshikimate + NADPH + H+ (R12885, EC 1.1.1.25). Catalysed by shikimate dehydrogenase: aroE1 (SM11_chr3468).
